One subsystem of Shewanella_putrefaciens_CN-32_SEED_model (yw595/SEED), a genome-scale metabolic model of Shewanella putrefaciens: 3 reactions and 4 genes.

1. 3-Phospho-D-glycerate:NAD+ 2-oxidoreductase, EC 1.1.1.95
   NAD + 3-Phosphoglycerate ⇌ NADH + H+ + 3-Phosphonooxypyruvate  (cytosol)
   Genes: (peg.2892) or (peg.904)

2. 3-Phosphoserine:2-oxoglutarate aminotransferase, EC 2.6.1.52
   2-Oxoglutarate + phosphoserine ⇌ L-Glutamate + 3-Phosphonooxypyruvate  (cytosol)
   Genes: peg.1889

3. L-O-Phosphoserine phosphohydrolase, EC 3.1.3.3
   H2O + phosphoserine → Phosphate + L-Serine + H+  (cytosol)
   Genes: peg.2600

Subsystem: Serine Biosynthesis